AGORA2 Enterococcus faecalis TX2137: Vitamin A metabolism
Organism: Enterococcus faecalis TX2137
4 reactions and 8 genes.

1. Retinol Dehydrogenase (All-Trans) (RDH1), EC 1.1.1.1, 1.1.1.105
   NAD+ + All-trans-Retinol ⇌ H+ + NADH + All-trans-Retinal  (cytosol)
   Genes: HMPREF9494_RS08675 or HMPREF9494_RS05150 or WP_002378260.1 or HMPREF9494_RS06815 or WP_002378820.1
   Rhea 21287; KEGG R02124; MetaNetX MNXR103439

2. Retinol Isomerase (11-Cis) (RETI1), EC 5.2.1.7
   All-trans-Retinol ⇌ 11-cis-retinol  (cytosol)
   Genes: WP_002362045.1
   MetaNetX MNXR104002

3. Long-Chain-Alcohol O-Fatty-Acyltransferase (HMR_6671), EC 2.3.1.75, 2.3.1.76, 2.3.1.135
   Palmitoyl-CoA (n-C16:0CoA) + 11-cis-retinol ⇌ 11-Cis-Retinyl-Palmitate + CoA  (cytosol)
   Genes: HMPREF9494_RS08935 or WP_002355836.1
   KEGG R08381

4. Acyl-CoA:retinol O-acyltransferase (RTNLAT)
   Acyl coenzyme A + All-trans-Retinol ⇌ Retinyl Ester + CoA + H+  (cytosol)
   Genes: HMPREF9494_RS08935 or WP_002355836.1

Genes: HMPREF9494_RS08935, WP_002355836.1, HMPREF9494_RS08675, HMPREF9494_RS05150, WP_002378260.1, HMPREF9494_RS06815, WP_002378820.1, WP_002362045.1